One subsystem of PlantCoreMetabolism v1.3.0 (sshameer/Sorghum), a genome-scale metabolic model of Zea mays: 6 reactions and 20 genes.

1. ANTHRANSYN-RXN:Anthranilate synthase, EC 4.1.3.27
   L-Glutamine + Chorismate ⇌ H+ + Pyruvate + L-Glutamate + Anthranilate  (plastid)
   Genes: Zm00001d034713 or Zm00001d024028 or Zm00001d001823 or Zm00001d012925 or Zm00001d033788 or Zm00001d003395 or Zm00001d028536 or Zm00001d025140

2. PRTRANS-RXN:Anthranilate phosphoribosyltransferase, EC 2.4.2.18
   0.65 H+ + 0.55 PPi + N-5-PHOSPHORIBOSYL-ANTHRANILATE + 0.45 bPPI ⇌ Anthranilate + 0.8 PRPP + 0.2 aPRPP  (plastid)
   Genes: Zm00001d048461

3. PRAISOM-RXN:Phosphoribosylanthranilate isomerase, EC 5.3.1.24
   N-5-PHOSPHORIBOSYL-ANTHRANILATE → CARBOXYPHENYLAMINO-DEOXYRIBULOSE-P  (plastid)
   Genes: Zm00001d053374 or Zm00001d037455

4. IGPSYN-RXN:NIL, EC 4.1.1.48
   H+ + CARBOXYPHENYLAMINO-DEOXYRIBULOSE-P → H2O + INDOLE-3-GLYCEROL-P + CARBON-DIOXIDE  (plastid)
   Genes: Zm00001d024393 or Zm00001d020008 or Zm00001d025652

5. RXN0-2381:NIL, EC 4.1.2.-
   INDOLE-3-GLYCEROL-P ⇌ Glyceraldehyde3-phosphate + indol  (plastid)

6. RXN0-2382:NIL, EC 4.2.1.20
   L-Serine + indol → L-Tryptophan + H2O  (plastid)
   Genes: Zm00001d049610 or Zm00001d024702 or Zm00001d046676 or Zm00001d034460 or Zm00001d034452 or Zm00001d048709

Subsystem: tryptophanbiosynthesis